One subsystem of 1200751.0 (lanl/friendlyNets), a genome-scale metabolic model of Ruminococcaceae bacterium P7: 6 reactions and 8 genes.
The model file names no subsystems; reactions are grouped by the subsystem or pathway that their identifiers have in BiGG, VMH, KEGG or MetaCyc, so a group may be only a fragment of its pathway.

- Oxaloacetate + H+ -> CO2 + Pyruvate in the cytosol. oxaloacetate carboxy-lyase (pyruvate-forming) (EC 1.1.1.38, 1.1.1.40, 4.1.1.112), encoded by SCX12593.1 or SCX01517.1 or SCX12605.1.
- D-Lactate + NAD <-> NADH + Pyruvate + H+ in the cytosol. (R)-Lactate:NAD+ oxidoreductase (EC 1.1.1.28), encoded by SCX25298.1.
- ATP + Phosphate + Pyruvate -> PPi + AMP + Phosphoenolpyruvate + 2 H+ in the cytosol. ATP:pyruvate,phosphate phosphotransferase (EC 2.7.9.1), encoded by SCX04427.1.
- H2O + Acetylphosphate -> Phosphate + Acetate + H+ in the cytosol. Acetyl phosphate phosphohydrolase (EC 3.6.1.7), encoded by SCX24862.1.
- NADP + L-Malate -> NADPH + CO2 + Pyruvate in the cytosol. (S)-Malate:NADP+ oxidoreductase(oxaloacetate-decarboxylating) (EC 1.1.1.40), encoded by SCX20596.1.
- Acetyl-CoA + Formate -> CoA + Pyruvate in the cytosol. Acetyl-CoA:formate C-acetyltransferase (EC 2.3.1.54), encoded by SCX21186.1.

Subsystem: Pyruvate metabolism